One subsystem of Yoonia_vestfoldensis (zimmermann-kogadeeva-group/Practical_Metabolic_modelling), a genome-scale metabolic model of Yoonia vestfoldensis: 6 reactions and 10 genes.
The model file names no subsystems; reactions are grouped by the subsystem or pathway that their identifiers have in BiGG, VMH, KEGG or MetaCyc, so a group may be only a fragment of its pathway.

reaction | equation | compartment | EC | gene rule | PMID
Alanine racemase | L-Alanine <-> D-Alanine | cytosol | 5.1.1.1 | 314232_SAMN02436109_GCA_000152785_00509 or 314232_SAMN02436109_GCA_000152785_01937 or 314232_SAMN02436109_GCA_000152785_02460 | -
D-Amino acid dehydrogenase | D-Alanine + Flavin adenine dinucleotide oxidized + H2O -> Flavin adenine dinucleotide reduced + Ammonium + Pyruvate | cytosol | 1.4.99.1 | 314232_SAMN02436109_GCA_000152785_02041 | -
E L-alanine-alpha-keto acid aminotransferase | L-Alanine + Oxaloacetate <-> L-Aspartate + Pyruvate | cytosol | 2.6.1.12 | 314232_SAMN02436109_GCA_000152785_01935 | -
L-aspartate oxidase | L-Aspartate + H2O + O2 -> Hydrogen peroxide + Ammonium + Oxaloacetate | cytosol | 1.4.3.16, 1.4.3.2 | 314232_SAMN02436109_GCA_000152785_02675 | -
Aspartate transaminase | 2-Oxoglutarate + L-Aspartate <-> L-Glutamate + Oxaloacetate | cytosol | 2.6.1.1 | 314232_SAMN02436109_GCA_000152785_00186 or 314232_SAMN02436109_GCA_000152785_00360 or 314232_SAMN02436109_GCA_000152785_00602 or 314232_SAMN02436109_GCA_000152785_02831 | -
Asparagine synthetase | L-Aspartate + ATP + Ammonium <-> AMP + L-Asparagine + H+ + Diphosphate | cytosol | 6.3.1.1, 6.3.5.4 | - | -

Genes: 314232_SAMN02436109_GCA_000152785_00509, 314232_SAMN02436109_GCA_000152785_01937, 314232_SAMN02436109_GCA_000152785_02460, 314232_SAMN02436109_GCA_000152785_02675, 314232_SAMN02436109_GCA_000152785_00186, 314232_SAMN02436109_GCA_000152785_00360, 314232_SAMN02436109_GCA_000152785_00602, 314232_SAMN02436109_GCA_000152785_02831, 314232_SAMN02436109_GCA_000152785_01935, 314232_SAMN02436109_GCA_000152785_02041

Subsystem: Alanine and Aspartate Metabolism